One subsystem of Oscillatoria_nigro-viridis_PCC_7112_net_KBase_model (jackmeersman/ComputationalBiologyResearch), a genome-scale metabolic model of an organism or community that the file does not name: 4 reactions and 6 genes.
The model file names no subsystems; reactions are grouped by the subsystem or pathway that their identifiers have in BiGG, VMH, KEGG or MetaCyc, so a group may be only a fragment of its pathway.

1. glycerol NAD 2 oxidoreductase, EC 1.1.1.6
   NAD + Glycerol <=> NADH + H+ + Glycerone  (cytosol_0)
   Genes: ((kb|g.26006.CDS.2292)) or ((kb|g.26006.CDS.2292))

2. ATP:glycerol 3-phosphotransferase, EC 2.7.1.30
   ATP + Glycerol <=> ADP + H+ + Glycerol-3-phosphate  (cytosol_0)
   Genes: kb|g.26006.CDS.3626

3. Glycerol:NAD+ oxidoreductase, EC 1.1.1.-, 1.1.1.1, 1.1.1.21
   NAD + Glycerol <=> NADH + H+ + D-Glyceraldehyde  (cytosol_0)
   Genes: kb|g.26006.CDS.6009 or kb|g.26006.CDS.2120

4. D-Glyceraldehyde:NAD+ oxidoreductase, EC 1.2.1.3
   H2O + NAD + D-Glyceraldehyde => NADH + 2 H+ + Glycerate  (cytosol_0)
   Genes: kb|g.26006.CDS.6357 or kb|g.26006.CDS.3743

Subsystem: Glycerolipid metabolism